One subsystem of Genome-scale model of Yarrowia lipolytica W29 (yhong075-sketch/iyali26_gem), a genome-scale metabolic model of Yarrowia lipolytica: 4 reactions and 1 gene.

- H2O + CO2 ⇌ H+_p+1 + bicarbonate in the mitochondria. bicarbonate formation (EC 4.2.1.1), no gene assigned.
- H2O + CO2 ⇌ H+_p+1 + bicarbonate in the cytoplasm. bicarbonate formation (EC 4.2.1.1), encoded by YALI1_F28274g [YALI1F28274g].
- H+_p+1 + bicarbonate ⇌ H2O + CO2 in the cytoplasm. carbonate hydro-lyase (carbon-dioxide-forming); carbonic acid hydro-lyase (EC 4.2.1.1), encoded by YALI1_F28274g [YALI1F28274g]. Rhea 10748, 10749; KEGG R00132, R10092; MetaNetX MNXR100482.
- H2O + CO2 → H+_p+1 + bicarbonate in the extracellular. bicarbonate formation (EC 4.2.1.1), no gene assigned. Closed in the default model.

Subsystem: Nitrogen metabolism